Alanine, aspartate and glutamate metabolism in Saccharomyces cerevisiae
Subsystem of Saccharomyces cerevisiae-O-971.673428820528 (SandraCastilloPriego/CarveFungi), a genome-scale metabolic model of Saccharomyces cerevisiae. It holds 19 reactions and 32 genes.
The model file names no subsystems; reactions are grouped by the subsystem or pathway that their identifiers have in BiGG, VMH, KEGG or MetaCyc, so a group may be only a fragment of its pathway.

- L-glutamate + oxaloacetate(2-) <-> 2-oxoglutarate + L-aspartate in the mitochondrion. L-Aspartate:2-oxoglutarate aminotransferase (2.6.1.1), encoded by NP_013243.1 or NP_012816.1.
- L-glutamate + oxaloacetate(2-) <-> 2-oxoglutarate + L-aspartate in the peroxisome. L-Aspartate:2-oxoglutarate aminotransferase (2.6.1.1), no gene assigned.
- L-glutamate + pyruvate -> 2-oxoglutarate + L-alanine zwitterion in the mitochondrion. L-Alanine:2-oxoglutarate aminotransferase (2.6.1.2), encoded by NP_013190.1.
- L-alanine zwitterion + glyoxylate -> glycine zwitterion + pyruvate in the cytosol. L-Alanine:glyoxylate aminotransferase (2.6.1.44), encoded by NP_116623.1.
- L-alanine zwitterion + glyoxylate -> glycine zwitterion + pyruvate in the peroxisome. L-Alanine:glyoxylate aminotransferase (2.6.1.44), no gene assigned.
- H2O + NADP(3-) + succinicate semialdehyde(1-) -> 2 H+ + NADPH(4-) + succinate(2-) in the cytosol. succinate-semialdehyde:NADP+ oxidoreductase (1.2.1.16|1.2.1.79), encoded by NP_009560.1.
- 2-oxoglutarate + H+ + NADPH(4-) + ammonium -> L-glutamate + H2O + NADP(3-) in the cytosol. L-glutamate:NADP+ oxidoreductase (deaminating) (1.4.1.3|1.4.1.4|1.4.1.13), encoded by NP_015020.3 or NP_009339.1 or NP_010110.1.
- L-glutamate + oxaloacetate(2-) <-> 2-oxoglutarate + L-aspartate in the cytosol. L-Aspartate:2-oxoglutarate aminotransferase (2.6.1.1), encoded by NP_013127.2.
- 2-oxoglutarate + L-glutamine zwitterion + H+ + NADH(2-) -> 2 L-glutamate + NAD(1-) in the cytosol. L-glutamate:NAD+ oxidoreductase (transaminating) (1.4.1.14), encoded by NP_010110.1.
- L-glutamate -> 4-aminobutanoate + CO2 in the cytosol. L-glutamate 1-carboxy-lyase (4-aminobutanoate-forming) (4.1.1.15), encoded by NP_013976.1.
- 4-aminobutanoate + 2-oxoglutarate + H+ -> L-glutamate + succinicate semialdehyde(1-) in the cytosol. 4-aminobutanoate:2-oxoglutarate aminotransferase (2.6.1.19), encoded by NP_011533.3.
- ATP(4-) + L-glutamate + ammonium -> ADP(3-) + L-glutamine zwitterion + H+ + phosphate in the cytosol. L-Glutamate:ammonia ligase (ADP-forming) (6.3.1.2), encoded by NP_015360.2.
- L-glutamine zwitterion + H2O -> L-glutamate + ammonium in the cytosol. (1.4.1.13|1.4.7.1|3.5.1.2|3.5.1.38|4.3.3.6|6.3.4.2|6.3.5.2|6.3.5.4|6.3.5.5) (EC 1.4.1.14, 4.3.2.10, 6.3.5.13), encoded by NP_013944.1 or NP_010110.1 or NP_012637.4 or NP_009514.1 or NP_012405.2 or NP_014066.1 or NP_116596.1 or NP_013814.1 or NP_013813.1 or NP_011640.1 or NP_015471.1.
- beta-D-fructofuranose 6-phosphate(2-) + L-glutamine zwitterion -> alpha-D-glucosamine 6-phosphate + L-glutamate in the cytosol. L-glutamine:D-fructose-6-phosphate isomerase (deaminating) (2.6.1.16), encoded by NP_012818.1.
- L-aspartate + ATP(4-) + L-glutamine zwitterion + H2O -> AMP(2-) + L-asparagine zwitterion + L-glutamate + H+ + diphosphate(3-) in the cytosol. L-aspartate:L-glutamine amido-ligase (AMP-forming) (6.3.5.4), encoded by NP_011640.1 or NP_015471.1.
- L-asparagine zwitterion + H2O -> L-aspartate + ammonium in the cytosol. L-asparagine amidohydrolase (3.5.1.1|3.5.1.38|3.5.5.4), encoded by NP_013256.1 or NP_013259.1 or NP_013258.1 or NP_010607.3 or NP_013261.1 or NP_012102.1.
- L-aspartate + ATP(4-) + L-citrulline zwitterion -> AMP(2-) + (N(omega)-L-arginino)succinate(1-) + H+ + diphosphate(3-) in the cytosol. L-Citrulline:L-aspartate ligase (AMP-forming) (6.3.4.5), encoded by NP_014583.2.
- (N(omega)-L-arginino)succinate(1-) <-> L-argininium + fumarate(2-) in the cytosol. 2-(Nomega-L-arginino)succinate arginine-lyase (fumarate-forming) (4.3.2.1), encoded by NP_011882.1.
- 2-oxoglutarate + H+ + NADH(2-) + ammonium -> L-glutamate + H2O + NAD(1-) in the cytosol. L-glutamate:NAD+ oxidoreductase (deaminating) (1.4.1.2|1.4.1.3), encoded by NP_010066.1.

Genes: NP_009560.1, NP_013944.1, NP_010110.1, NP_012637.4, NP_009514.1, NP_012405.2, NP_014066.1, NP_116596.1, NP_013814.1, NP_013813.1, NP_011640.1, NP_015471.1, NP_010066.1, NP_015020.3, NP_009339.1, NP_013127.2, NP_013243.1, NP_012816.1, NP_012818.1, NP_011533.3, NP_013190.1, NP_116623.1, NP_013256.1, NP_013259.1, NP_013258.1, NP_010607.3, NP_013261.1, NP_012102.1, NP_013976.1, NP_011882.1, NP_015360.2, NP_014583.2